Organism: Homo sapiens
Category: Metabolic

Description
A triglyceride (TG, triacylglycerol, TAG, or triacylglyceride) is an ester derived from glycerol and three fatty acids. Triglycerides are the main constituents of body fat in humans and other animals, as well as vegetable fat. They are also present in the blood to enable the bidirectional transference of adipose fat and blood glucose from the liver, and are a major component of human skin oils. (Wikipedia) De novo biosynthesis of triglycerides is also known as the phosphatidic acid pathway, and it is mainly associated with the liver and adipose tissue. All membrane-localized enzymes are coloured dark green in the image. First, dihydroxyacetone phosphate (or glycerone phosphate) from glycolysis is used by the cytosolic enzyme glycerol-3-phosphate dehydrogenase [NAD(+)] to synthesize sn-glycerol 3-phosphate. Second, the mitochondrial outer membrane enzyme glycerol-3-phosphate acyltransferase esterifies an acyl-group to the sn-1 position of sn-glycerol 3-phosphate to form 1-acyl-sn-glycerol 3-phosphate (lysophosphatidic acid or LPA). The next three steps are localized to the endoplasmic reticulum membrane. The enzyme 1-acyl-sn-glycerol-3-phosphate acyltransferase converts LPA into phosphatidic acid (1,2-diacyl-sn-glycerol 3-phosphate) by esterifying an acyl-group to the sn-2 position of the glycerol backbone. Next, magnesium-dependent phosphatidate phosphatase catalyzes the conversion of phosphatidic acid into diacylglycerol. Last, the enzyme diacylglycerol O-acyltransferase synthesizes triacylglycerol from diacylglycerol and a fatty acyl-CoA.

Proteins
Glycerol-3-phosphate acyltransferase 1, mitochondrial (GPAM, Q9HCL2); Glycerol-3-phosphate dehydrogenase [NAD(+)], cytoplasmic (GPD1, P21695); 1-acyl-sn-glycerol-3-phosphate acyltransferase alpha (AGPAT1, Q99943); Diacylglycerol O-acyltransferase 1 (DGAT1, O75907); Phosphatidate phosphatase LPIN1 (LPIN1, Q14693)

Metabolites
Coenzyme A; DG(10:0/12:0/0:0); Decanoyl-CoA; Dihydroxyacetone phosphate; Glycerol 3-phosphate; Hydrogen Ion; Isoheptadecanoyl-CoA; LPA(10:0/0:0); Lauroyl-CoA; NAD; NADH; PA(10:0/12:0); Phosphate; TG(10:0/12:0/i-17:0); Water

Steps
1. NADH + Dihydroxyacetone phosphate + Hydrogen Ion => NAD + Glycerol 3-phosphate; catalysed by Glycerol-3-phosphate dehydrogenase [NAD(+)], cytoplasmic (GPD1)
2. Decanoyl-CoA + Glycerol 3-phosphate => Coenzyme A + LPA(10:0/0:0); catalysed by Glycerol-3-phosphate acyltransferase 1, mitochondrial (GPAM)
3. Lauroyl-CoA + LPA(10:0/0:0) => Coenzyme A + PA(10:0/12:0); catalysed by 1-acyl-sn-glycerol-3-phosphate acyltransferase alpha (AGPAT1)
4. PA(10:0/12:0) + Water => DG(10:0/12:0/0:0) + Phosphate; catalysed by Phosphatidate phosphatase LPIN1 (LPIN1)
5. Isoheptadecanoyl-CoA + DG(10:0/12:0/0:0) => Coenzyme A + TG(10:0/12:0/i-17:0); catalysed by Diacylglycerol O-acyltransferase 1 (DGAT1)

Linked pathways
Glycolysis via Dihydroxyacetone phosphate

References
PMID 18238778, PMID 21873652, PMID 16214399, PMID 8944226, PMID 24549054, PMID 7772607, PMID 14702039, PMID 17974005

Pathway: De Novo Triacylglycerol Biosynthesis TG(10:0/12:0/i-17:0) (SMP0031728, PW032627)